Threonine and Lysine Metabolism in Burkholderia cepacia ATCC 25416 UCB 717
Subsystem of EMBL GEMs Burkholderia cepacia ATCC 25416 UCB 717, a genome-scale metabolic model of Burkholderia cepacia ATCC 25416 UCB 717. It holds 14 reactions and 23 genes.
The model file names no subsystems; reactions are grouped by the subsystem or pathway that their identifiers have in BiGG, VMH, KEGG or MetaCyc, so a group may be only a fragment of its pathway.

1. Aspartate kinase, EC 2.7.2.4
   L-Aspartate + ATP ⇌ 4-Phospho-L-aspartate + ADP  (cytosol)
   Genes: BURCE16_RS11260 [WP_027787050_1]

2. Aspartate-semialdehyde dehydrogenase, EC 1.2.1.11
   L-Aspartate 4-semialdehyde + Nicotinamide adenine dinucleotide phosphate + Phosphate ⇌ 4-Phospho-L-aspartate + H+ + Nicotinamide adenine dinucleotide phosphate - reduced  (cytosol)
   Genes: WP_027791140.1

3. L-allo-threonine dehydrogenase, EC 1.1.1.381
   L-Allo-threonine + Nicotinamide adenine dinucleotide phosphate ⇌ L-2-Amino-3-oxobutanoate + H+ + Nicotinamide adenine dinucleotide phosphate - reduced  (cytosol)
   Genes: WP_027788264.1 or WP_027792457.1

4. Homoserine dehydrogenase (NADPH), EC 1.1.1.3
   L-Homoserine + Nicotinamide adenine dinucleotide phosphate ⇌ L-Aspartate 4-semialdehyde + H+ + Nicotinamide adenine dinucleotide phosphate - reduced  (cytosol)
   Genes: WP_027790144.1

5. Dihydrodipicolinate synthase
   L-Aspartate 4-semialdehyde + Pyruvate → 2,3-Dihydrodipicolinate + H+ + 2 H2O  (cytosol)
   Genes: BURCE16_RS23120 [WP_011547925_1] or WP_011548553.1 or WP_027786986.1 or WP_027788980.1 or WP_027790272.1

6. Dihydrodipicolinate reductase (NADPH), EC 1.3.1.26
   2,3-Dihydrodipicolinate + H+ + Nicotinamide adenine dinucleotide phosphate - reduced → Nicotinamide adenine dinucleotide phosphate + 2,3,4,5-Tetrahydrodipicolinate  (cytosol)
   Genes: dapB [WP_021159286_1] or WP_027789485.1

7. Tetrahydrodipicolinate succinylase, EC 2.3.1.117
   H2O + Succinyl-CoA + 2,3,4,5-Tetrahydrodipicolinate → Coenzyme A + N-Succinyl-2-L-amino-6-oxoheptanedioate  (cytosol)
   Genes: dapD [WP_014896723_1]

8. Succinyldiaminopimelate transaminase, EC 2.6.1.17
   2-Oxoglutarate + N-Succinyl-LL-2,6-diaminoheptanedioate ⇌ L-Glutamate + N-Succinyl-2-L-amino-6-oxoheptanedioate  (cytosol)
   Genes: WP_027787081.1 or WP_027787970.1 or WP_027789735.1

9. Homoserine kinase, EC 2.7.1.39
   ATP + L-Homoserine → ADP + H+ + O-Phospho-L-homoserine  (cytosol)
   Genes: WP_027791068.1

10. Threonine synthase, EC 4.2.3.1
   H2O + O-Phospho-L-homoserine → Phosphate + L-Threonine  (cytosol)
   Genes: WP_027787204.1

11. Succinyl-diaminopimelate desuccinylase, EC 3.5.1.18
   H2O + N-Succinyl-LL-2,6-diaminoheptanedioate → LL-2,6-Diaminoheptanedioate + Succinate  (cytosol)
   Genes: WP_027787080.1

12. Diaminopimelate epimerase, EC 5.1.1.7
   LL-2,6-Diaminoheptanedioate ⇌ Meso-2,6-Diaminoheptanedioate  (cytosol)
   Genes: WP_027788876.1 or WP_027790282.1

13. Diaminopimelate decarboxylase, EC 4.1.1.20
   Meso-2,6-Diaminoheptanedioate + H+ → CO2 + L-Lysine  (cytosol)
   Genes: lysA [WP_027789542_1]

14. Lysine decarboxylase, EC 4.1.1.18
   H+ + L-Lysine → 1,5-Diaminopentane + CO2  (cytosol)
   Genes: BURCE16_RS13295 [WP_021163792_1]

Genes: WP_027791140.1, BURCE16_RS11260, WP_027788264.1, WP_027792457.1, lysA, WP_027788876.1, WP_027790282.1, dapB, WP_027789485.1, BURCE16_RS23120, WP_011548553.1, WP_027786986.1, WP_027788980.1, WP_027790272.1, WP_027790144.1, WP_027791068.1, BURCE16_RS13295, WP_027787080.1, WP_027787081.1, WP_027787970.1, WP_027789735.1, dapD, WP_027787204.1